SRR9222373.asm1 (Gibbons-Lab/2021_microbiome_course_data): Transport, Outer Membrane
Organism: an organism or community that the file does not name
53 reactions and 9 genes.
The model file names no subsystems; reactions are grouped by the subsystem or pathway that their identifiers have in BiGG, VMH, KEGG or MetaCyc, so a group may be only a fragment of its pathway.

reaction | equation | compartment | EC | gene rule | PMID
13PPDtex: 1,3-propanediol transporter via diffusion (extracellular to periplasm) | 1,3-Propanediol [extracellular space] ⇌ 1,3-Propanediol [periplasm] | several | - | - | -
25DKGLCNtex: 2 5 diketo D gluconate transport via diffusion  extracellular to periplasm | 2,5-diketo-D-gluconate [extracellular space] ⇌ 2,5-diketo-D-gluconate [periplasm] | several | - | - | -
2DHGLCNtex: Ketogluconate transport via diffusion  extracellular to periplasm | 2-Dehydro-D-gluconate [extracellular space] ⇌ 2-Dehydro-D-gluconate [periplasm] | several | - | - | -
4ABZGLUtex: P-aminobenzoyl glutamate transport via diffusion (extracellular to periplasm) | 4-aminobenzoyl-glutamate [extracellular space] ⇌ 4-aminobenzoyl-glutamate [periplasm] | several | - | - | -
ALAHIStex: L Alaninylhistidine transport via diffusion  extracellular to periplasm | L alaninylhistidine [extracellular space] ⇌ L alaninylhistidine [periplasm] | several | - | - | -
ALALEUtex: L Alaninylleucine transport via diffusion  extracellular to periplasm | L alaninylleucine [extracellular space] ⇌ L alaninylleucine [periplasm] | several | - | - | -
ALATHRtex: L Alaninylthreonine transport via diffusion  extracellular to periplasm | L alaninylthreonine [extracellular space] ⇌ L alaninylthreonine [periplasm] | several | - | - | -
ALATRPtex: L Alaninyltryptophan transport via diffusion  extracellular to periplasm | L alaninyltryptophan [extracellular space] ⇌ L alaninyltryptophan [periplasm] | several | - | - | -
APCtex: Ampicilin transport  extracellular | Ampicillin [extracellular space] ⇌ Ampicillin [periplasm] | several | - | - | -
CELLex: Cellulose export system | Cellulose (n=4 repeating units) [periplasm] → Cellulose (n=4 repeating units) [extracellular space] | several | - | - | -
CINNMtex: Cinnamic acid transport  diffusion  extra organism | Trans-Cinnamate [extracellular space] ⇌ Trans-Cinnamate [periplasm] | several | - | - | -
CMtpp: Chloramphenicol transport via TolC system | Chloramphenicol [periplasm] + H+ [periplasm] → Chloramphenicol [extracellular space] + H+ [cytosol] | several | - | (k141_12_43 and k141_12_44) or (k141_23_120 and k141_23_121) | -
COt_1: Co transport via diffusion (extracellular to periplasm) | Carbon monoxide [extracellular space] ⇌ Carbon monoxide [periplasm] | several | - | none (spontaneous) | -
DOXRBCNtpp: Doxorubicin transport via TolC system | Doxorubicin [periplasm] + H+ [periplasm] → Doxorubicin [extracellular space] + H+ [cytosol] | several | - | k141_23_120 and k141_23_121 | -
FADtex: FAD transport, outer membrane | FAD [periplasm] ⇌ FAD [extracellular space] | several | - | - | -
FE3DCITtonex: Ferric-dicitrate transport via ton system (extracellular) | Fe(III)dicitrate [extracellular space] + H+ [periplasm] → Fe(III)dicitrate [periplasm] + H+ [cytosol] | several | - | k141_15_13 or k141_15_2 or k141_15_37 or k141_31_41 | -
FEENTERtonex: Fe-enterobactin transport via ton system (extracellular) | Fe-enterobactin [extracellular space] + H+ [periplasm] → Fe-enterobactin [periplasm] + H+ [cytosol] | several | - | k141_50_97 | -
FUSAtpp: Fusidic acid transport via TolC system | Fusidic acid [periplasm] + H+ [periplasm] → Fusidic acid [extracellular space] + H+ [cytosol] | several | - | k141_23_120 and k141_23_121 | -
GLYGLNtex: L Glycinylglutamine transport via diffusion  extracellular to periplasm | L glycinylglutamine [extracellular space] ⇌ L glycinylglutamine [periplasm] | several | - | - | -
GLYGLUtex: L Histidinylglycine transport via diffusion  extracellular to periplasm | L glycinylglutamate [extracellular space] ⇌ L glycinylglutamate [periplasm] | several | - | - | -
GLYGLYtex: L Glycinylglycine transport via diffusion  extracellular to periplasm | Glycylglycine [extracellular space] ⇌ Glycylglycine [periplasm] | several | - | - | -
GLYMETtex: L Glycinylmethionine transport via diffusion  extracellular to periplasm | L Glycinylmethionine [extracellular space] ⇌ L Glycinylmethionine [periplasm] | several | - | - | -
GLYPHEtex: L GlyPhe transport via diffusion  extracellular to periplasm | Glycylphenylalanine [extracellular space] ⇌ Glycylphenylalanine [periplasm] | several | - | - | -
GLYSERtex: L Glycinylserine transport via diffusion  extracellular to periplasm | L glycinylserine [extracellular space] ⇌ L glycinylserine [periplasm] | several | - | - | -
HISGLYtex: L Histidinylglycine transport via diffusion  extracellular to periplasm | L histidinylglycine [extracellular space] ⇌ L histidinylglycine [periplasm] | several | - | - | -
HISHIStex: L Histidinylhistidine transport via diffusion  extracellular to periplasm | L histidinylhistidine [extracellular space] ⇌ L histidinylhistidine [periplasm] | several | - | - | -
IND3ACtex: Indole 3 acetate transport  exterior | Indole 3 acetate [periplasm] ⇌ Indole 3 acetate [extracellular space] | several | - | - | -
LEULEUtex: Leucylleucine transport via diffusion  extracellular to periplasm | Leucylleucine [extracellular space] ⇌ Leucylleucine [periplasm] | several | - | - | -
MALTHXtexi: Maltohexaose transport via diffusion (extracellular to periplasm) irreversible | Maltohexaose [extracellular space] → Maltohexaose [periplasm] | several | - | - | -
MCSNtex: Cytosine transport in via diffusion | 5-Methylcytosine [extracellular space] ⇌ 5-Methylcytosine [periplasm] | several | - | - | -
M_Xylt1: M xylene  outer membrane porin transport | M-Xylene [extracellular space] ⇌ M-Xylene [periplasm] | several | - | - | -
N2tex: Nitrogen exchange, diffusion (extra-organism to periplasm) | Nitrogen [extracellular space] ⇌ Nitrogen [periplasm] | several | - | - | -
PENTSOtex: Pentasulfonate transport via diffusion  extracellular to periplasm | Pentanesulfonate [extracellular space] ⇌ Pentanesulfonate [periplasm] | several | - | - | -
PHEMEtonex: Heme ton dependend transport system  extracellular to periplasm | H+ [periplasm] + Protoheme [extracellular space] → H+ [cytosol] + Protoheme [periplasm] | several | - | k141_50_97 | -
PTAtex: Pentanoate transport via diffusion (extracellular to periplasm) | Pentanoate [extracellular space] ⇌ Pentanoate [periplasm] | several | - | - | -
P_Xylt1: P xylene  outer membrane porin transport | P-methyltoluene [extracellular space] ⇌ P-methyltoluene [periplasm] | several | - | - | -
RHA100tex: R 3 Hydroxy acid transport diffusion C100  extracellular to periplasm | 3 hydroxydecanoic acid [periplasm] ⇌ 3 hydroxydecanoic acid [extracellular space] | several | - | - | -
RHA121d6tex: R 3 Hydroxy acid transport diffusion C121d6  extracellular to periplasm | 3 Hydroxydodecanoic 6 en acid [periplasm] ⇌ 3 Hydroxydodecanoic 6 en acid [extracellular space] | several | - | - | -
RHA141d5tex: R 3 Hydroxy acid transport diffusion C141d5 extracellularperiplasm | 3 hydroxy 5Z tetradecenic acid [periplasm] ⇌ 3 hydroxy 5Z tetradecenic acid [extracellular space] | several | - | - | -
RHA70tex: R 3 Hydroxy acid transport diffusion C70  extracellular to periplasm | 3 hydroxyheptanoic acid [periplasm] ⇌ 3 hydroxyheptanoic acid [extracellular space] | several | - | - | -
RHAP100tex: R 3 Hydroxyphenyl acid transport diffusion C100  extracellularperiplasm | 3 Hydroxy 10 phenyldecanoic acid [periplasm] ⇌ 3 Hydroxy 10 phenyldecanoic acid [extracellular space] | several | - | - | -
RHAP40tex: R 3 Hydroxyphenyl acid transport diffusion C40  extracellularperiplasm | 3 Hydroxyphenylbutanoic acid [periplasm] ⇌ 3 Hydroxyphenylbutanoic acid [extracellular space] | several | - | - | -
RHAP60tex: R 3 Hydroxyphenyl acid transport diffusion C60  extracellularperiplasm | 3 Hydroxy 6 phenylhexanoic acid [periplasm] ⇌ 3 Hydroxy 6 phenylhexanoic acid [extracellular space] | several | - | - | -
RHAP70tex: R 3 Hydroxyphenyl acid transport diffusion C70  extracellularperiplasm | 3 Hydroxy 7 phenylheptanoic acid [periplasm] ⇌ 3 Hydroxy 7 phenylheptanoic acid [extracellular space] | several | - | - | -
RHAT40tex: R 3 Hydroxyacetylthio acid transport diffusion C40  extracellularperiplasm | 3 Hydroxy 4 acetylthiobutanoic acid [periplasm] ⇌ 3 Hydroxy 4 acetylthiobutanoic acid [extracellular space] | several | - | - | -
RHAT60tex: R 3 Hydroxyacetylthio acid transport diffusion C60  extracellularperiplasm | 3 Hydroxy 6acetylthiohexanoic acid [periplasm] ⇌ 3 Hydroxy 6acetylthiohexanoic acid [extracellular space] | several | - | - | -
SALCHS4FEtonex: Salmochelin S4 Fe III transport via ton system extracellular | H+ [periplasm] + Salmochelin-S4-Fe-III [extracellular space] → H+ [cytosol] + Salmochelin-S4-Fe-III [periplasm] | several | - | k141_50_97 | -
SHEMEtonex: Siroheme ton dependend transport system  extracellular to periplasm | H+ [periplasm] + Siroheme [extracellular space] → H+ [cytosol] + Siroheme [periplasm] | several | - | k141_50_97 | -
TNTtex: Trinitrotoluene transport via diffusion  extracellular to periplasm  irreversible | 2 4 6 Trinitrotoluene [extracellular space] → 2 4 6 Trinitrotoluene [periplasm] | several | - | - | -
TOLtex: Toluene  outer membrane porin transport | Toluene [extracellular space] ⇌ Toluene [periplasm] | several | - | - | -
TTRCYCtpp: Tetracycline transport via TolC system | H+ [periplasm] + Tetracycline [periplasm] → H+ [cytosol] + Tetracycline [extracellular space] | several | - | (k141_12_43 and k141_12_44) or (k141_23_120 and k141_23_121) | -
NOVBCNtex: Novobiocin transport via diffusion (extracellular to periplasm) | Novobiocin [extracellular space] ⇌ Novobiocin [periplasm] | several | - | none (spontaneous) | -
NOVBCNtpp: Novobiocin transport via TolC system | H+ [periplasm] + Novobiocin [periplasm] → H+ [cytosol] + Novobiocin [extracellular space] | several | - | k141_23_120 and k141_23_121 | -